Peroxisomal trasnport in Komagataella pastoris
Subsystem of Pichia pastoris (Schwebus/DTU_Biobuilders_2021), a genome-scale metabolic model of Komagataella pastoris. It holds 4 reactions.

1. Pyruvate peroxisomal transport (r1327)
   Pyruvate [peroxisome] => Pyruvate_C3H4O3 [cytosol]

2. NH3 peroxisomal transport (r1328)
   NH3 [peroxisome] => NH3_NH3 [cytosol]

3. (S)-Malate peroxisomal transport (r1329)
   (S)-Malate_C4H6O5 [peroxisome] + H+_H [peroxisome] <=> (S)-Malate_C4H6O5 [cytosol]

4. Oxaloacetate peroxisomal transport (r1330)
   Oxaloacetate_C4H4O5 [cytosol] + H+_H [peroxisome] <=> Oxaloacetate_C4H4O5 [peroxisome]